One subsystem of Path2Models BMID000000141561, a genome-scale metabolic model of Lactobacillus reuteri (strain ATCC 55730 / SD2112): 3 reactions and 4 genes.
The model assigns no subsystems; reactions are grouped by the KEGG pathway of their KEGG reaction, so a group may be only a fragment of its pathway. Arrows are two-way because the pipeline did not curate directions.

1. Acetyl-CoA:acetyl-CoA C-acetyltransferase, EC 2.3.1.16, 2.3.1.9
   CoA + acetoacetyl-CoA(4-) <-> 2 acetyl-CoA(4-)  (intracellular)
   Genes: HMPREF0538_21197

2. L-2-aminoadipate:2-oxoglutarate aminotransferase, EC 2.6.1.39
   2-oxoglutarate + L-2-aminoadipate <-> 2-oxoadipate(2-) + L-glutamate  (intracellular)
   Genes: HMPREF0538_21515 or MetaCyc_GH1M_1583_MONOMER

3. (S)-3-Hydroxybutanoyl-CoA:NAD+ oxidoreductase, EC 1.1.1.157, 1.1.1.211, 1.1.1.35
   H(+) + NADH(2-) + acetoacetyl-CoA(4-) <-> (S)-3-hydroxybutanoyl-CoA(4-) + NAD(+)  (intracellular)
   Genes: HMPREF0538_21246

Genes: HMPREF0538_21197, HMPREF0538_21515, MetaCyc_GH1M_1583_MONOMER, HMPREF0538_21246

Subsystem: Lysine degradation